Pantothenate and CoA biosynthesis in Octadecabacter arcticus 238
Subsystem of KBase model GCF_000155735.2, a genome-scale metabolic model of Octadecabacter arcticus 238. It holds 11 reactions and 10 genes.
The model file names no subsystems; reactions are grouped by the subsystem or pathway that their identifiers have in BiGG, VMH, KEGG or MetaCyc, so a group may be only a fragment of its pathway.

- CoA + apo-ACP ⇌ Adenosine 3-5-bisphosphate + ACP in the cytosol. CoA:apo-[acyl-carrier-protein] pantetheinephosphotransferase (EC 2.7.8.-, 2.7.8.7), encoded by OA238_RS01145.
- ATP + PAN ⇌ ADP + H+ + 4-phosphopantothenate in the cytosol. ATP:pantothenate 4'-phosphotransferase (EC 2.7.1.33), encoded by OA238_RS15660.
- CTP + L-Cysteine + 4-phosphopantothenate → PPi + CMP + 2 H+ + (R)-4'-Phosphopantothenoyl-L-cysteine in the cytosol. (R)-4'-Phosphopantothenate:L-cysteine ligase (EC 6.3.2.5), encoded by OA238_RS02570.
- H+ + (R)-4'-Phosphopantothenoyl-L-cysteine → CO2 + Phosphopantetheine in the cytosol. N-[(R)-4'-Phosphopantothenoyl]-L-cysteine carboxy-lyase (EC 4.1.1.36), encoded by OA238_RS02570.
- ATP + Phosphopantetheine ⇌ PPi + Dephospho-CoA in the cytosol. ATP:pantetheine-4'-phosphate adenylyltransferase (EC 2.7.7.3), encoded by OA238_RS06455.
- ATP + Dephospho-CoA → ADP + CoA + H+ in the cytosol. ATP:dephospho-CoA 3'-phosphotransferase (EC 2.7.1.24), encoded by OA238_RS24355.
- ATP + L-Cysteine + 4-phosphopantothenate → PPi + AMP + 2 H+ + (R)-4'-Phosphopantothenoyl-L-cysteine in the cytosol. (R)-4'-Phosphopantothenate:L-cysteine ligase (EC 6.3.2.5, 6.3.2.51), encoded by OA238_RS02570.
- NADP + Pantoate ⇌ NADPH + H+ + 2-Dehydropantoate in the cytosol. (R)-Pantoate:NADP+ 2-oxidoreductase (EC 1.1.1.169), encoded by OA238_RS07765 and OA238_RS03485.
- H2O + 3-Methyl-2-oxobutanoate + 5-10-Methylenetetrahydrofolate ⇌ Tetrahydrofolate + 2-Dehydropantoate in the cytosol. 5,10-Methylenetetrahydrofolate:3-methyl-2-oxobutanoate hydroxymethyltransferase (EC 2.1.2.11), encoded by OA238_RS26375.
- NADPH + H+ + ALCTT ⇌ NADP + 2,3-Dihydroxy-isovalerate in the cytosol. 2,3-Dihydroxy-3-methylbutanoate:NADP+ oxidoreductase (isomerizing) (EC 1.1.1.86), encoded by OA238_RS07765 and OA238_RS03485.
- 2,3-Dihydroxy-isovalerate → H2O + 3-Methyl-2-oxobutanoate in the cytosol. 2,3-Dihydroxy-3-methylbutanoate hydro-lyase (EC 4.2.1.9), encoded by OA238_RS00680 and OA238_RS07345.